Fatty Acid Degradation in an organism or community that the file does not name
Subsystem of NT5032 (franciscozorrilla/melanie_screen_GEMs), a genome-scale metabolic model of an organism or community that the file does not name. It holds 3 reactions and 1 gene.
The model file names no subsystems; reactions are grouped by the subsystem or pathway that their identifiers have in BiGG, VMH, KEGG or MetaCyc, so a group may be only a fragment of its pathway.

1. Acyl-CoA dehydrogenase (butanoyl-CoA), EC 1.3.99.2
   Crotonoyl-CoA + H+ + NADH => Butanoyl-CoA + NAD+  (cytosol)
   Genes: NZ_CP075979_1_2482

2. Acyl-CoA dehydrogenase (hexanoyl-CoA), EC 1.3.1.44
   H+ + Trans-Hex-2-enoyl-CoA + NADH => Hexanoyl-CoA (n-C6:0CoA) + NAD+  (cytosol)
   Genes: NZ_CP075979_1_2482

3. Fatty acid  CoA ligase  tetradecanoate
   ATP + CoA + Tetradecanoate (n-C14:0) => AMP + Diphosphate + Tetradecanoyl-CoA (n-C14:0CoA)  (cytosol)